Organism: Bos taurus
Category: Metabolic
Propagated by homology from PW024304

## Reactions among these elements
1. PA(22:1(13Z)/16:0) + Water => DG(22:1(13Z)/16:0/0:0) + Phosphate; catalyst: Phosphatidate phosphatase
2. DG(22:1(13Z)/16:0/0:0) + Linoleoyl-CoA => TG(22:1(13Z)/16:0/18:2(9Z,12Z)) + Coenzyme A; catalyst: Diacylglycerol O-acyltransferase
3. Dihydroxyacetone phosphate + NADH => Glycerol 3-phosphate + NAD; catalyst: Glycerol-3-phosphate dehydrogenase [NAD(+)], cytoplasmic (GPD1)
4. Erucoyl-CoA + Glycerol 3-phosphate => Coenzyme A + LysoPA(22:1(13Z)/0:0); catalyst: Glycerol-3-phosphate acyltransferase (GNPAT)

## Proteins
Glycerol-3-phosphate dehydrogenase [NAD(+)], cytoplasmic (GPD1, Q5EA88); Glycerol-3-phosphate dehydrogenase [NAD(+)], cytoplasmic (GPD1, Q2HJE6); Glycerol-3-phosphate acyltransferase; 1-acyl-sn-glycerol-3-phosphate acyltransferase

## Genes in the diagram
GPAM, AGPAT1, LPIN1, DGAT1

## Metabolites
Coenzyme A; DG(22:1(13Z)/16:0/0:0); Dihydroxyacetone phosphate; Erucoyl-CoA; Glycerol 3-phosphate; Hydrogen Ion; Linoleoyl-CoA; LysoPA(22:1(13Z)/0:0); NAD; NADH; PA(22:1(13Z)/16:0); Phosphate; TG(22:1(13Z)/16:0/18:2(9Z,12Z)); Water

## Description
A triglyceride (TG, triacylglycerol, TAG, or triacylglyceride) is an ester derived from glycerol and three fatty acids. Triglycerides are the main constituents of body fat in humans and other animals, as well as vegetable fat. They are also present in the blood to enable the bidirectional transference of adipose fat and blood glucose from the liver, and are a major component of human skin oils. (Wikipedia) De novo biosynthesis of triglycerides is also known as the phosphatidic acid pathway, and it is mainly associated with the liver and adipose tissue. All membrane-localized enzymes are coloured dark green in the image. First, dihydroxyacetone phosphate (or glycerone phosphate) from glycolysis is used by the cytosolic enzyme glycerol-3-phosphate dehydrogenase [NAD(+)] to synthesize sn-glycerol 3-phosphate. Second, the mitochondrial outer membrane enzyme glycerol-3-phosphate acyltransferase esterifies an acyl-group to the sn-1 position of sn-glycerol 3-phosphate to form 1-acyl-sn-glycerol 3-phosphate (lysophosphatidic acid or LPA). The next three steps are localized to the endoplasmic reticulum membrane. The enzyme 1-acyl-sn-glycerol-3-phosphate acyltransferase converts LPA into phosphatidic acid (1,2-diacyl-sn-glycerol 3-phosphate) by esterifying an acyl-group to the sn-2 position of the glycerol backbone. Next, magnesium-dependent phosphatidate phosphatase catalyzes the conversion of phosphatidic acid into diacylglycerol. Last, the enzyme diacylglycerol O-acyltransferase synthesizes triacylglycerol from diacylglycerol and a fatty acyl-CoA.

Pathway: De Novo Triacylglycerol Biosynthesis TG(22:1(13Z)/16:0/18:2(9Z,12Z)) (PW157629)